Propanoate metabolism in Enterococcus faecium EnGen0323
Subsystem of AGORA2 Enterococcus faecium EnGen0323, a genome-scale metabolic model of Enterococcus faecium EnGen0323, version 2.01. It holds 8 reactions and 14 genes.

- 2-Hydroxybutyrate + NAD+ <-> 2-Oxobutanoate + H+ + NADH in the cytosol. 2-Hydroxybutyrate:NAD+ Oxidoreductase (EC 1.1.1.27), encoded by UKO_RS13860 or UKO_RS17400 or E6A31_RS06465 [WP_002289717.1] or E6A31_RS12500 [WP_002287399.1].
- 2-Oxobutanoate + CoA -> Formate + Propanoyl-CoA in the cytosol. 2-Oxobutanoate formate lyase (EC 2.3.1.54), encoded by UKO_RS18540.
- phosphate + Propanoyl-CoA -> CoA + Propanoyl phosphate in the cytosol. Phosphate acetyltransferase (EC 2.3.1.8), encoded by pta [WP_002287068.1] or UKO_RS06600.
- ADP + Propanoyl phosphate <-> ATP + Propionate in the cytosol. Propionate kinase (EC 2.7.2.1), encoded by E6A31_RS11830 [WP_002286171.1] or UKO_RS10195.
- (S)-methylmalonyl-CoA(5-) + Pyruvate <-> Oxaloacetate + Propanoyl-CoA in the cytosol. S 2 Methyl 3 oxopropanoyl CoA pyruvate carboxyltransferase, encoded by UKO_RS17515 or E6A31_RS06345 [WP_002288872.1].
- Malonyl-CoA + Pyruvate <-> Acetyl-CoA + Oxaloacetate in the cytosol. Malonyl CoA pyruvate carboxytransferase, encoded by E6A31_RS06345 [WP_002288872.1] or UKO_RS17515.
- ATP + H+ + Isobutyrate, 2-Methylpropanoate <-> 2-Methylpropanoyl phosphate + ADP in the cytosol. ATP:branched-chain-fatty-acid 1-phosphotransferase, encoded by WP_002286872.1.
- CoA + 3-oxopropanoate + NADP+ <-> H+ + Malonyl-CoA + NADPH in the cytosol. 3-Oxopropanoate:NADP+ oxidoreductase (decarboxylating, CoA-acetylating), encoded by UKO_RS07480 or E6A31_RS02070 [WP_002286873.1].